SRR22360819_bin.4 (ParkinsonLab/Chicken_microbiome): UDP-alpha-D-galactose biosynthesis
Organism: an organism or community that the file does not name
3 reactions and 2 genes.

1. UDPglucose 4-epimerase, EC 5.1.3.2
   UDP-glucose ⇌ UDP-galactose  (cytosol)
   Genes: k141_19104_971_3

2. UDP-N-acetyl-D-glucosamine 4-epimerase, EC 5.1.3.7
   UDP-N-acetylglucosamine ⇌ UDP-N-acetyl-D-galactosamine  (cytosol)
   Genes: k141_19104_971_6

3. dTDPglucose 4-epimerase, EC 5.1.3.2
   dTDPglucose ⇌ dTDP-galactose  (cytosol)
   Genes: k141_19104_971_3

Genes: k141_19104_971_3, k141_19104_971_6